Lactobacillus sakei strain RI-496 (Tjmoutinho/Lactobacillus): Pentose and glucuronate interconversions
Organism: Latilactobacillus sakei
18 reactions and 23 genes.
The model file names no subsystems; reactions are grouped by the subsystem or pathway that their identifiers have in BiGG, VMH, KEGG or MetaCyc, so a group may be only a fragment of its pathway.

1. ATP:D-ribulose 5-phosphotransferase (rxn01114_c), EC 2.7.1.16, 2.7.1.47
   ATP + D-Ribulose <-> ADP + H+ + D-Ribulose5-phosphate  (cytosol)
   Genes: 1599__SBML_DOT?SBML_DOT__peg_._483 or 1599__SBML_DOT?SBML_DOT__peg_._1321

2. D-xylose aldose-ketose-isomerase (rxn01044_c), EC 5.3.1.5
   Xylose <-> D-Lyxulose  (cytosol)
   Genes: 1599__SBML_DOT?SBML_DOT__peg_._712 or 1599__SBML_DOT?SBML_DOT__peg_._441

3. ATP:D-xylulose 5-phosphotransferase (rxn01199_c), EC 2.7.1.17
   ATP + D-Lyxulose <-> ADP + H+ + D-Xylulose5-phosphate  (cytosol)
   Genes: 1599__SBML_DOT?SBML_DOT__peg_._711

4. L-ribulose-5-phosphate 4-epimerase (rxn04082_c), EC 5.1.3.4
   L-ribulose-5-phosphate <-> D-Xylulose5-phosphate  (cytosol)
   Genes: 1599__SBML_DOT?SBML_DOT__peg_._482

5. UTP:alpha-D-glucose-1-phosphate uridylyltransferase (rxn00213_c), EC 2.7.7.9
   UTP + Glucose-1-phosphate <-> PPi + UDP-glucose  (cytosol)
   Genes: 1599__SBML_DOT?SBML_DOT__peg_._1223

6. rxn05122 (rxn05122_c), EC 3.2.1.67
   H2O + Digalacturonate <-> 2 D-Galacturonate  (cytosol)
   Genes: 1599__SBML_DOT?SBML_DOT__peg_._1665

7. D-Galacturonate aldose-ketose-isomerase (rxn01457_c), EC 5.3.1.12
   D-Galacturonate <-> D-Tagaturonate  (cytosol)
   Genes: 1599__SBML_DOT?SBML_DOT__peg_._1383 or 1599__SBML_DOT?SBML_DOT__peg_._1413

8. D-Altronate:NAD+ 3-oxidoreductase (rxn01857_c), EC 1.1.1.58
   NAD + D-Altronate <-> NADH + H+ + D-Tagaturonate  (cytosol)
   Genes: 1599__SBML_DOT?SBML_DOT__peg_._1408

9. ATP:L-xylulose 1-phosphotransferase (rxn01390_c), EC 2.7.1.5
   ATP + L-Lyxulose <-> ADP + H+ + L-Xylulose 1-phosphate  (cytosol)
   Genes: 1599__SBML_DOT?SBML_DOT__peg_._727

10. L-xylulose 1-phosphate glycolaldehyde-lyase (glycerone-phosphate-forming) (rxn01308_c), EC 4.1.2.19
   L-Xylulose 1-phosphate <-> Glycerone-phosphate + Glycolaldehyde  (cytosol)
   Genes: 1599__SBML_DOT?SBML_DOT__peg_._851

11. D-Mannonate:NAD+ 5-oxidoreductase (rxn01775_c), EC 1.1.1.57
   NAD + D-Mannonate <-> NADH + H+ + D-Fructuronate  (cytosol)
   Genes: 1599__SBML_DOT?SBML_DOT__peg_._1415

12. D-glucuronate aldose-ketose-isomerase (rxn01080_c), EC 5.3.1.12
   Glucuronate <-> D-Fructuronate  (cytosol)
   Genes: 1599__SBML_DOT?SBML_DOT__peg_._1383 or 1599__SBML_DOT?SBML_DOT__peg_._1413

13. L-Arabitol:NADP+ 1-oxidoreductase (rxn01291_c), EC 1.1.1.21
   NADP + L-Lyxitol <-> NADPH + H+ + L-Arabinose  (cytosol)
   Genes: 1599__SBML_DOT?SBML_DOT__peg_._1294 or 1599__SBML_DOT?SBML_DOT__peg_._903

14. L-Arabinose aldose-ketose-isomerase (rxn01292_c), EC 5.3.1.4
   L-Arabinose <-> L-Ribulose  (cytosol)
   Genes: 1599__SBML_DOT?SBML_DOT__peg_._480 or 1599__SBML_DOT?SBML_DOT__peg_._529

15. ATP:L-ribulose 5-phosphotransferase (rxn01763_c), EC 2.7.1.16
   ATP + L-Ribulose <-> ADP + H+ + L-ribulose-5-phosphate  (cytosol)
   Genes: 1599__SBML_DOT?SBML_DOT__peg_._483

16. L-ribulose-5-phosphate 3-epimerase (rxn02321_c), EC 5.-.-.-, 5.1.3.1, 5.1.3.22
   L-ribulose-5-phosphate <-> L-Xylulose 5-phosphate  (cytosol)
   Genes: 1599__SBML_DOT?SBML_DOT__peg_._1100 or 1599__SBML_DOT?SBML_DOT__peg_._489 or 1599__SBML_DOT?SBML_DOT__peg_._704

17. D-mannonate hydro-lyase (rxn03885_c), EC 4.2.1.8
   D-Mannonate -> H2O + 2-keto-3-deoxygluconate  (cytosol)
   Genes: 1599__SBML_DOT?SBML_DOT__peg_._1414

18. 2-Dehydro-3-deoxy-D-gluconate:NAD+ 5-oxidoreductase (rxn01124_c), EC 1.1.1.125, 1.1.1.127
   NAD + 2-keto-3-deoxygluconate <-> NADH + H+ + 2,5-Diketo-3-deoxy-D-gluconate  (cytosol)
   Genes: 1599__SBML_DOT?SBML_DOT__peg_._722 or 1599__SBML_DOT?SBML_DOT__peg_._722

Genes: 1599__SBML_DOT?SBML_DOT__peg_._711, 1599__SBML_DOT?SBML_DOT__peg_._482, 1599__SBML_DOT?SBML_DOT__peg_._483, 1599__SBML_DOT?SBML_DOT__peg_._1321, 1599__SBML_DOT?SBML_DOT__peg_._480, 1599__SBML_DOT?SBML_DOT__peg_._529, 1599__SBML_DOT?SBML_DOT__peg_._712, 1599__SBML_DOT?SBML_DOT__peg_._441, 1599__SBML_DOT?SBML_DOT__peg_._1223, 1599__SBML_DOT?SBML_DOT__peg_._1665, 1599__SBML_DOT?SBML_DOT__peg_._722, 1599__SBML_DOT?SBML_DOT__peg_._1383, 1599__SBML_DOT?SBML_DOT__peg_._1413, 1599__SBML_DOT?SBML_DOT__peg_._1408, 1599__SBML_DOT?SBML_DOT__peg_._727, 1599__SBML_DOT?SBML_DOT__peg_._1100, 1599__SBML_DOT?SBML_DOT__peg_._489, 1599__SBML_DOT?SBML_DOT__peg_._704, 1599__SBML_DOT?SBML_DOT__peg_._1415, 1599__SBML_DOT?SBML_DOT__peg_._1294, 1599__SBML_DOT?SBML_DOT__peg_._903, 1599__SBML_DOT?SBML_DOT__peg_._1414, 1599__SBML_DOT?SBML_DOT__peg_._851